Fatty acid elongation in an organism or community that the file does not name
Subsystem of Clostridium beijerincki beijerinckii NCIMB 8052 (ModelSEED/ProjectNotebooks), a genome-scale metabolic model of an organism or community that the file does not name. It holds 12 reactions and 3 genes.
The model file names no subsystems; reactions are grouped by the subsystem or pathway that their identifiers have in BiGG, VMH, KEGG or MetaCyc, so a group may be only a fragment of its pathway.

1. (S)-3-Hydroxytetradecanoyl-CoA:NAD+ oxidoreductase (rxn06777), EC 1.1.1.211, 1.1.1.35
   (S)-3-Hydroxytetradecanoyl-CoA + NAD ⇌ H+ + 3-Oxotetradecanoyl-CoA + NADH  (cytosol)
   Genes: peg_323

2. Lauroyl-CoA:acetyl-CoA C-acyltransferase (rxn06510), EC 2.3.1.16
   Acetyl-CoA + Lauroyl-CoA ⇌ CoA + 3-Oxotetradecanoyl-CoA  (cytosol)
   Genes: peg_409

3. (S)-Hydroxydecanoyl-CoA:NAD+ oxidoreductase (rxn03244), EC 1.1.1.211, 1.1.1.35
   (S)-Hydroxydecanoyl-CoA + NAD ⇌ H+ + 3-Oxodecanoyl-CoA + NADH  (cytosol)
   Genes: peg_323

4. Octanoyl-CoA:acetyl-CoA C-acyltransferase (rxn02680), EC 2.3.1.16
   Acetyl-CoA + Octanoyl-CoA ⇌ 3-Oxodecanoyl-CoA + CoA  (cytosol)
   Genes: peg_409

5. Decanoyl-CoA:acetyl-CoA C-acyltransferase (rxn03243), EC 2.3.1.16
   Acetyl-CoA + Decanoyl-CoA ⇌ CoA + 3-Oxododecanoyl-CoA  (cytosol)
   Genes: peg_409

6. (S)-3-Hydroxydodecanoyl-CoA:NAD+ oxidoreductase (rxn03242), EC 1.1.1.211, 1.1.1.35
   (S)-3-Hydroxydodecanoyl-CoA + NAD ⇌ H+ + 3-Oxododecanoyl-CoA + NADH  (cytosol)
   Genes: peg_323

7. Hexanoyl-CoA:acetyl-CoA C-acyltransferase (rxn03248), EC 2.3.1.16
   Acetyl-CoA + Hexanoyl-CoA ⇌ 3-Oxooctanoyl-CoA + CoA  (cytosol)
   Genes: peg_409

8. (S)-Hydroxyoctanoyl-CoA:NAD+ oxidoreductase (rxn03246), EC 1.1.1.211, 1.1.1.35
   (S)-Hydroxyoctanoyl-CoA + NAD ⇌ H+ + 3-Oxooctanoyl-CoA + NADH  (cytosol)
   Genes: peg_323

9. (S)-Hydroxyhexanoyl-CoA:NAD+ oxidoreductase (rxn03249), EC 1.1.1.211, 1.1.1.35
   (S)-Hydroxyhexanoyl-CoA + NAD ⇌ H+ + NADH + 3-Oxohexanoyl-CoA  (cytosol)
   Genes: peg_323

10. Acetyl-CoA:acetyl-CoA C-acetyltransferase (rxn00874), EC 2.3.1.16, 2.3.1.9
   Butyryl-CoA + Acetyl-CoA ⇌ CoA + 3-Oxohexanoyl-CoA  (cytosol)
   Genes: peg_3560 or peg_409

11. (S)-3-Hydroxyhexadecanoyl-CoA:NAD+ oxidoreductase (rxn03239), EC 1.1.1.211, 1.1.1.35
   (S)-3-Hydroxyhexadecanoyl-CoA + NAD ⇌ H+ + 3-Oxopalmitoyl-CoA + NADH  (cytosol)
   Genes: peg_323

12. myristoyl-CoA:acetylCoA C-myristoyltransferase (rxn02804), EC 2.3.1.155, 2.3.1.16
   Acetyl-CoA + Myristoyl-CoA ⇌ 3-Oxopalmitoyl-CoA + CoA  (cytosol)
   Genes: peg_409

Genes: peg_323, peg_409, peg_3560